Clostridium_pasteurianum_BC1_SEED_model (Waschina/gapseqEval): Thiamine metabolism
Organism: Clostridium pasteurianum BC1
7 reactions and 6 genes.
The model file names no subsystems; reactions are grouped by the subsystem or pathway that their identifiers have in BiGG, VMH, KEGG or MetaCyc, so a group may be only a fragment of its pathway.

reaction | equation | compartment | EC | gene rule | PMID
ATP thiamine diphosphotransferase | ATP + Thiamin <-> AMP + TPP + H+ | cytosol_0 | 2.7.6.2 | fig|86416.3.peg.2440 | -
Thiamin hydrolase | H2O + Thiamin -> H+ + Toxopyrimidine + 4-Methyl-5--2-hydroxyethyl-thiazole | cytosol_0 | 3.5.99.2 | fig|86416.3.peg.641 | -
ATP:4-amino-5-hydroxymethyl-2-methylpyrimidine 5-phosphotransferase | ATP + Toxopyrimidine <-> ADP + H+ + 4-Amino-5-phosphomethyl-2-methylpyrimidine | cytosol_0 | 2.7.1.49 | fig|86416.3.peg.183 | -
ATP:4-amino-2-methyl-5-phosphomethylpyrimidine phosphotransferase | ATP + H+ + 4-Amino-5-phosphomethyl-2-methylpyrimidine <-> ADP + 4-Amino-2-methyl-5-diphosphomethylpyrimidine | cytosol_0 | 2.7.4.7 | fig|86416.3.peg.183 | -
2 methyl 4 amino 5 hydroxymethylpyrimidine diphosphate 4 methyl 5 2 phosphoethyl thiazole 2 methyl 4 aminopyridine 5 methenyltransferase | 4-Methyl-5--2-phosphoethyl-thiazole + 4-Amino-2-methyl-5-diphosphomethylpyrimidine <-> PPi + Thiamine phosphate | cytosol_0 | 2.5.1.3 | fig|86416.3.peg.186 | -
ATP:4-methyl-5-(2-hydroxyethyl)-thiazole 2-phosphotransferase | ATP + 4-Methyl-5--2-hydroxyethyl-thiazole <-> ADP + H+ + 4-Methyl-5--2-phosphoethyl-thiazole | cytosol_0 | 2.7.1.50 | fig|86416.3.peg.185 | -
1-Deoxy-D-xylulose-5-phosphate pyruvate-lyase (carboxylating) | Pyruvate + H+ + Glyceraldehyde3-phosphate -> CO2 + 1-deoxy-D-xylulose5-phosphate | cytosol_0 | 2.2.1.7 | fig|86416.3.peg.2812 | -